test (samseaver/omic_amn_mm): Lysine biosynthesis
Organism: Arabidopsis thaliana
9 reactions and 8 genes.
The model file names no subsystems; reactions are grouped by the subsystem or pathway that their identifiers have in BiGG, VMH, KEGG or MetaCyc, so a group may be only a fragment of its pathway.

1. meso-2,6-Diaminoheptanedioate carboxy-lyase (rxn00313_d0), EC 4.1.1.20
   H+ + meso-2,6-Diaminopimelate -> CO2 + L-Lysine  (stroma)
   Genes: AT3G14390 or AT5G11880

2. LL-2,6-Diaminoheptanedioate 2-epimerase (rxn01974_d0_f), EC 5.1.1.7
   LL-2,6-Diaminopimelate -> meso-2,6-Diaminopimelate  (stroma)
   Genes: AT3G53580

3. LL-2,6-Diaminoheptanedioate 2-epimerase (rxn01974_d0_r), EC 5.1.1.7
   meso-2,6-Diaminopimelate -> LL-2,6-Diaminopimelate  (stroma)

4. LL-2,6-diaminoheptanedioate:2-oxoglutarate aminotransferase (rxn07441_d0_f), EC 2.6.1.83
   2-Oxoglutarate + LL-2,6-Diaminopimelate -> H2O + L-Glutamate + H+ + tetrahydrodipicolinate  (stroma)
   Genes: AGD2 or ALD1

5. LL-2,6-diaminoheptanedioate:2-oxoglutarate aminotransferase (rxn07441_d0_r), EC 2.6.1.83
   H2O + L-Glutamate + H+ + tetrahydrodipicolinate -> 2-Oxoglutarate + LL-2,6-Diaminopimelate  (stroma)

6. 2,3,4,5-Tetrahydrodipicolinate:NAD+ oxidoreductase (rxn02928_d0_f), EC 1.3.1.26
   NAD + tetrahydrodipicolinate -> NADH + H+ + Dihydrodipicolinate  (stroma)
   Genes: AT3G59890 or CRR1 or AT2G44040

7. 2,3,4,5-Tetrahydrodipicolinate:NAD+ oxidoreductase (rxn02928_d0_r), EC 1.3.1.26
   NADH + H+ + Dihydrodipicolinate -> NAD + tetrahydrodipicolinate  (stroma)

8. 2,3,4,5-Tetrahydrodipicolinate:NADP+ oxidoreductase (rxn02929_d0_f), EC 1.3.1.26
   NADP + tetrahydrodipicolinate -> NADPH + H+ + Dihydrodipicolinate  (stroma)
   Genes: AT3G59890 or CRR1 or AT2G44040

9. 2,3,4,5-Tetrahydrodipicolinate:NADP+ oxidoreductase (rxn02929_d0_r), EC 1.3.1.26
   NADPH + H+ + Dihydrodipicolinate -> NADP + tetrahydrodipicolinate  (stroma)

Genes: AT3G14390, AT5G11880, AT3G53580, AT3G59890, CRR1, AT2G44040, AGD2, ALD1